Cardiolipin Biosynthesis CL(18:1(9Z)/20:2(11Z,14Z)/22:5(4Z,7Z,10Z,13Z,16Z)/20:4(5Z,8Z,11Z,14Z)) (SMP0653939)

Organism: Rattus norvegicus
Category: Metabolite Pathway / Metabolic

Summary
Cardiolipin (CL) is an important component of the inner mitochondrial membrane where it constitutes about 20% of the total lipid composition. It is essential for the optimal function of numerous enzymes that are involved in mitochondrial energy metabolism (Wikipedia). Cardiolipin biosynthesis occurs mainly in the mitochondria, but there also exists an alternative synthesis route for CDP-diacylglycerol that takes place in the endoplasmic reticulum. This second route may supplement this pathway. All membrane-localized enzymes are coloured dark green in the image. First, dihydroxyacetone phosphate (or glycerone phosphate) from glycolysis is used by the cytosolic enzyme glycerol-3-phosphate dehydrogenase [NAD(+)] to synthesize sn-glycerol 3-phosphate. Second, the mitochondrial outer membrane enzyme glycerol-3-phosphate acyltransferase esterifies an acyl-group to the sn-1 position of sn-glycerol 3-phosphate to form 1-acyl-sn-glycerol 3-phosphate (lysophosphatidic acid or LPA). Third, the enzyme 1-acyl-sn-glycerol-3-phosphate acyltransferase converts LPA into phosphatidic acid (PA or 1,2-diacyl-sn-glycerol 3-phosphate) by esterifying an acyl-group to the sn-2 position of the glycerol backbone. PA is then transferred to the inner mitochondrial membrane to continue cardiolipin synthesis. Fourth, magnesium-dependent phosphatidate cytidylyltransferase catalyzes the conversion of PA into CDP-diacylglycerol. Fifth, CDP-diacylglycerol--glycerol-3-phosphate 3-phosphatidyltransferase synthesizes phosphatidylglycerophosphate (PGP). Sixth, phosphatidylglycerophosphatase and protein-tyrosine phosphatase dephosphorylates PGP to form phosphatidylglycerol (PG). Last, cardiolipin synthase catalyzes the synthesis of cardiolipin by transferring a phosphatidyl group from a second CDP-diacylglycerol to PG. It requires a divalent metal cation cofactor.

References
PMID 15057822, PMID 22673903, PMID 15489334, PMID 15632090